One subsystem of NT5007 (franciscozorrilla/melanie_screen_GEMs), a genome-scale metabolic model of an organism or community that the file does not name: 15 reactions and 7 genes.
The model file names no subsystems; reactions are grouped by the subsystem or pathway that their identifiers have in BiGG, VMH, KEGG or MetaCyc, so a group may be only a fragment of its pathway.

reaction | equation | compartment | EC | gene rule | PMID
Glucose 6-phosphate dehydrogenase | D-Glucose 6-phosphate + NADP+ <=> 6-phospho-D-glucono-1,5-lactone + H+ + NADPH | cytosol | 1.1.1.49 | NZ_WBOA01000005_1_32 | -
6-phosphogluconolactonase | 6-phospho-D-glucono-1,5-lactone + H2O => 6-Phospho-D-gluconate + H+ | cytosol | 3.1.1.31 | NZ_WBOA01000001_1_206 | -
6-phosphogluconate dehydratase | 6-Phospho-D-gluconate => 2-Dehydro-3-deoxy-D-gluconate 6-phosphate + H2O | cytosol | 4.2.1.12 | - | -
2-dehydro-3-deoxy-phosphogluconate aldolase | 2-Dehydro-3-deoxy-D-gluconate 6-phosphate => Glyceraldehyde 3-phosphate + Pyruvate | cytosol | 4.1.2.55 | - | -
Transaldolase | Glyceraldehyde 3-phosphate + Sedoheptulose 7-phosphate <=> D-Erythrose 4-phosphate + D-Fructose 6-phosphate | cytosol | 2.2.1.2 | - | -
Sedoheptulose 1,7-bisphosphate D-glyceraldehyde-3-phosphate-lyase | Sedoheptulose 1,7-bisphosphate <=> Dihydroxyacetone phosphate + D-Erythrose 4-phosphate | cytosol | 4.1.2.13 | - | -
Transketolase | D-Erythrose 4-phosphate + D-Xylulose 5-phosphate <=> D-Fructose 6-phosphate + Glyceraldehyde 3-phosphate | cytosol | 2.2.1.1 | - | -
Transketolase | Alpha-D-Ribose 5-phosphate + D-Xylulose 5-phosphate <=> Glyceraldehyde 3-phosphate + Sedoheptulose 7-phosphate | cytosol | 2.2.1.1 | - | -
Phosphofructokinase (s7p) | ATP + Sedoheptulose 7-phosphate => ADP + H+ + Sedoheptulose 1,7-bisphosphate | cytosol | 2.7.1.11 | NZ_WBOA01000001_1_666 | -
Sedoheptulose-bisphosphatase | H2O + Sedoheptulose 1,7-bisphosphate => Phosphate + Sedoheptulose 7-phosphate | cytosol | 3.1.3.37 | - | -
Phosphogluconate dehydrogenase | 6-Phospho-D-gluconate + NADP+ => CO2 + NADPH + D-Ribulose 5-phosphate | cytosol | 1.1.1.44 | NZ_WBOA01000002_1_411 | -
Ribulose 5-phosphate 3-epimerase | D-Ribulose 5-phosphate <=> D-Xylulose 5-phosphate | cytosol | 5.1.3.1 | NZ_WBOA01000001_1_780 | -
Ribose-5-phosphate isomerase | Alpha-D-Ribose 5-phosphate <=> D-Ribulose 5-phosphate | cytosol | 5.3.1.6 | NZ_WBOA01000001_1_991 | -
Glucose 6 phosphate isomerase | D-Glucose 6-phosphate <=> Beta D glucose 6 phosphate | cytosol | 5.3.1.9 | NZ_WBOA01000001_1_298 | -
Beta-D-Glucose-6-phosphate NADP+ 1-oxoreductase | NADP+ + Beta D glucose 6 phosphate => 6-phospho-D-glucono-1,5-lactone + H+ + NADPH | cytosol | 1.1.1.49 | - | -

Subsystem: Pentose phosphate pathway